Oxidative Phosphorylation in Klebsiella pneumoniae strain KP12778
Subsystem of iYL1228 strain model KP12778, a genome-scale metabolic model of Klebsiella pneumoniae strain KP12778. It holds 37 reactions and 72 genes.

- ADP C10H12N5O10P2 [cytosol] + 4 H+ [periplasm] + Phosphate [cytosol] <=> ATP C10H12N5O13P3 [cytosol] + H2O [cytosol] + 3 H+ [cytosol]. ATP synthase (four protons for one ATP) (periplasm) (EC 3.6.3.14), encoded by (atpF and atpD and atpI and atpA and atpB and atpG and atpE and atpH and atpC) or (atpF and atpD and atpA and atpB and atpG and atpE and atpH and atpC).
- 2 H+ [cytosol] + 0.5 O2 [cytosol] + Ubiquinol-8 [cytosol] => H2O [cytosol] + 2 H+ [periplasm] + Ubiquinone-8 [cytosol]. Cytochrome oxidase bd (ubiquinol-8: 2 protons) (periplasm), encoded by cydB and cydA.
- 4 H+ [cytosol] + 0.5 O2 [cytosol] + Ubiquinol-8 [cytosol] => H2O [cytosol] + 4 H+ [periplasm] + Ubiquinone-8 [cytosol]. Cytochrome oxidase bo3 (ubiquinol-8: 4 protons) (periplasm), encoded by cyoD and cyoA and cyoC and cyoB.
- Formate [periplasm] + 2 H+ [cytosol] + Ubiquinone-8 [cytosol] => CO2 [cytosol] + H+ [periplasm] + Ubiquinol-8 [cytosol]. Formate dehydrogenase (quinone-8) (periplasm) (EC 1.2.2.1), encoded by (fdnI and fdnG and fdnH) or (fdoG and fdoI and fdoH).
- Glycerol 3-phosphate + Ubiquinone-8 => Dihydroxyacetone phosphate + Ubiquinol-8 in the cytosol. Glycerol-3-phosphate dehydrogenase (ubiquinone-8), encoded by glpD or (glpB and glpA and glpC).
- D-Glucose [periplasm] + H2O [periplasm] + Ubiquinone-8 [cytosol] => D-Gluconate [periplasm] + H+ [periplasm] + Ubiquinol-8 [cytosol]. Glucose dehydrogenase (ubiquinone-8 as acceptor) (periplasm), encoded by gcd or yliI.
- Hydrogen [cytosol] + 2 H+ [cytosol] + Ubiquinone-8 [cytosol] => 2 H+ [periplasm] + Ubiquinol-8 [cytosol]. Hydrogenase (ubiquinone-8: 2 protons) (periplasm), encoded by hycG and hycE and hycD and hycF and hycB and hycC.
- L-Lactate + Ubiquinone-8 => Pyruvate + Ubiquinol-8 in the cytosol. L-Lactate dehydrogenase (ubiquinone) (EC 1.1.2.3), encoded by lldD.
- H2O + Pyruvate + Ubiquinone-8 => Acetate + CO2 + Ubiquinol-8 in the cytosol. Pyruvate oxidase, encoded by poxB.
- D-Lactate + Ubiquinone-8 => Pyruvate + Ubiquinol-8 in the cytosol. D-lactate dehydrogenase, encoded by dld.
- 4 H+ [cytosol] + Nicotinamide adenine dinucleotide - reduced [cytosol] + Ubiquinone-8 [cytosol] => 3 H+ [periplasm] + Nicotinamide adenine dinucleotide [cytosol] + Ubiquinol-8 [cytosol]. NADH dehydrogenase (ubiquinone-8 & 3 protons) (periplasm) (EC 1.6.5.3), encoded by nuoM and nuoJ and nuoB and nuoN and nuoF and nuoI and nuoK and nuoC and nuoG and nuoH and nuoA and nuoE and nuoL.
- H+ + Nicotinamide adenine dinucleotide - reduced + Ubiquinone-8 => Nicotinamide adenine dinucleotide + Ubiquinol-8 in the cytosol. NADH dehydrogenase (ubiquinone-8 ), encoded by ndh.
- H+ + Nicotinamide adenine dinucleotide phosphate - reduced + Ubiquinone-8 => Nicotinamide adenine dinucleotide phosphate + Ubiquinol-8 in the cytosol. NADPH Quinone Reductase (Ubiquinone-8), encoded by mdaB.
- Nicotinamide adenine dinucleotide + Nicotinamide adenine dinucleotide phosphate - reduced => Nicotinamide adenine dinucleotide - reduced + Nicotinamide adenine dinucleotide phosphate in the cytosol. NAD transhydrogenase (EC 1.6.1.1, 1.6.1.2, 1.6.1.3), encoded by udhA or (pntB and pntA).
- 2 H+ [cytosol] + Nitrate [cytosol] + Ubiquinol-8 [cytosol] => H2O [cytosol] + 2 H+ [periplasm] + Nitrite [cytosol] + Ubiquinone-8 [cytosol]. Nitrate reductase (Ubiquinol-8) (periplasm), encoded by (narG and narJ and narI and narH) or (narW and narV and narY and narZ).
- 5 H+ + 3 Nicotinamide adenine dinucleotide - reduced + Nitrite => 2 H2O + 3 Nicotinamide adenine dinucleotide + Ammonium in the cytosol. Nitrite Reductase (NADH) (EC 1.7.1.15, 1.7.1.4), encoded by nirB and nirD.
- ATP C10H12N5O13P3 + Diphosphate <=> ADP C10H12N5O10P2 + Inorganic triphosphate in the cytosol. Polyphosphate kinase, encoded by ppk.
- ATP C10H12N5O13P3 + Phosphate <=> ADP C10H12N5O10P2 + Diphosphate in the cytosol. Polyphosphate kinase, encoded by ppk.
- 2 O2 + Ubiquinol-8 => 2 H+ + 2 Superoxide anion + Ubiquinone-8 in the cytosol. Quinol monooxygenase (Ubiquinol-8), encoded by ygiN.
- 2 H+ [periplasm] + Nicotinamide adenine dinucleotide - reduced [cytosol] + Nicotinamide adenine dinucleotide phosphate [cytosol] => 2 H+ [cytosol] + Nicotinamide adenine dinucleotide [cytosol] + Nicotinamide adenine dinucleotide phosphate - reduced [cytosol]. NAD(P) transhydrogenase (periplasm) (EC 1.6.1.1), encoded by pntB and pntA.
- H+ + Nicotinamide adenine dinucleotide phosphate - reduced + Oxidized thioredoxin => Nicotinamide adenine dinucleotide phosphate + Reduced thioredoxin in the cytosol. Thioredoxin reductase (NADPH) (EC 1.6.4.5, 1.8.1.9), encoded by (trxB and trxA) or trxC.
- Dimethyl sulfoxide + Menaquinol 8 => Dimethyl sulfide + H2O + Menaquinone 8 in the cytosol. Dimethyl sulfoxide reductase (Menaquinol 8), encoded by dmsA and dmsC and dmsB.
- Formate [periplasm] + 2 H+ [cytosol] + Menaquinone 8 [cytosol] => CO2 [cytosol] + H+ [periplasm] + Menaquinol 8 [cytosol]. Formate Dehydrogenase (menaquinone-8) (periplasm) (EC 1.2.2.1), encoded by (fdoG and fdoI and fdoH) or (fdnI and fdnG and fdnH).
- 2 H+ [cytosol] + Menaquinol 8 [cytosol] + Nitrate [cytosol] => H2O [cytosol] + 2 H+ [periplasm] + Menaquinone 8 [cytosol] + Nitrite [cytosol]. Nitrate reductase (Menaquinol-8) (periplasm), encoded by (narV and narW and narY and narZ) or (narG and narJ and narI and narH).
- Glycerol 3-phosphate + Menaquinone 8 => Dihydroxyacetone phosphate + Menaquinol 8 in the cytosol. Glycerol-3-phosphate dehydrogenase (menaquinone-8), encoded by glpB and glpA and glpC.
- Menaquinol 8 + 2 O2 => 2 H+ + Menaquinone 8 + 2 Superoxide anion in the cytosol. Quinol monooxygenase (menaquinol 8), encoded by ygiN.
- L-Lactate + Menaquinone 8 => Menaquinol 8 + Pyruvate in the cytosol. L-Lactate dehydrogenase (menaquinone) (EC 1.1.2.3), encoded by lldD.
- H+ + Menaquinol 8 + Trimethylamine N-oxide => H2O + Menaquinone 8 + Trimethylamine in the cytosol. Trimethylamine N-oxide reductase (menaquinol 8), encoded by dmsC and dmsA and dmsB.
- H+ + Menaquinone 8 + Nicotinamide adenine dinucleotide - reduced => Menaquinol 8 + Nicotinamide adenine dinucleotide in the cytosol. NADH dehydrogenase (menaquinone-8 & 0 protons), encoded by ndh.
- 4 H+ [cytosol] + Menaquinone 8 [cytosol] + Nicotinamide adenine dinucleotide - reduced [cytosol] => 3 H+ [periplasm] + Menaquinol 8 [cytosol] + Nicotinamide adenine dinucleotide [cytosol]. NADH dehydrogenase (menaquinone-8 & 3 protons) (periplasm) (EC 1.6.5.3), encoded by nuoM and nuoJ and nuoB and nuoN and nuoF and nuoI and nuoK and nuoC and nuoG and nuoH and nuoA and nuoE and nuoL.
- H+ + Menaquinone 8 + Nicotinamide adenine dinucleotide phosphate - reduced => Menaquinol 8 + Nicotinamide adenine dinucleotide phosphate in the cytosol. NADPH Quinone Reductase (Menaquinone-8), encoded by mdaB.
- 2-Demethylmenaquinol 8 + Dimethyl sulfoxide => 2-Demethylmenaquinone 8 + Dimethyl sulfide + H2O in the cytosol. Dimethyl sulfoxide reductase (Demethylmenaquinol 8), encoded by dmsA and dmsC and dmsB.
- 2-Demethylmenaquinone 8 + Glycerol 3-phosphate => 2-Demethylmenaquinol 8 + Dihydroxyacetone phosphate in the cytosol. Glycerol-3-phosphate dehydrogenase (demethylmenaquinone-8) (EC 1.1.99.5), encoded by glpB and glpA and glpC.
- 2-Demethylmenaquinol 8 + H+ + Trimethylamine N-oxide => 2-Demethylmenaquinone 8 + H2O + Trimethylamine in the cytosol. Trimethylamine N-oxide reductase (demethylmenaquinol 8), encoded by dmsA and dmsC and dmsB.
- 2-Demethylmenaquinone 8 [cytosol] + 4 H+ [cytosol] + Nicotinamide adenine dinucleotide - reduced [cytosol] => 2-Demethylmenaquinol 8 [cytosol] + 3 H+ [periplasm] + Nicotinamide adenine dinucleotide [cytosol]. NADH dehydrogenase (demethylmenaquinone-8 & 3 protons) (periplasm) (EC 1.6.5.3), encoded by nuoM and nuoJ and nuoB and nuoN and nuoF and nuoI and nuoC and nuoK and nuoG and nuoH and nuoA and nuoE and nuoL.
- 2-Demethylmenaquinone 8 + H+ + Nicotinamide adenine dinucleotide - reduced => 2-Demethylmenaquinol 8 + Nicotinamide adenine dinucleotide in the cytosol. NADH dehydrogenase (demethylmenaquinone-8 & 0 protons), encoded by ndh.
- 2-Demethylmenaquinone 8 + H+ + Nicotinamide adenine dinucleotide phosphate - reduced => 2-Demethylmenaquinol 8 + Nicotinamide adenine dinucleotide phosphate in the cytosol. NADPH Quinone Reductase (2-Demethylmenaquinone-8), encoded by mdaB.

Genes: atpF, atpD, atpI, atpA, atpB, atpG, atpE, atpH, atpC, cydB, cydA, cyoD, cyoA, cyoC, cyoB, dmsA, dmsC, dmsB, fdnI, fdnG, fdnH, fdoG, fdoI, fdoH, glpD, glpB, glpA, glpC, gcd, yliI, hycG, hycE, hycD, hycF, hycB, hycC, lldD, dld, ndh, nuoM, nuoJ, nuoB, nuoN, nuoF, nuoI, nuoK, nuoC, nuoG, nuoH, nuoA, nuoE, nuoL, mdaB, udhA, pntB, pntA, narG, narJ, narI, narH, narW, narV, narY, narZ, nirB, nirD, poxB, ppk, ygiN, trxB, trxA, trxC